Nitrogen metabolism in an organism or community that the file does not name
Subsystem of XR_SR (itsamit/BovineGut), a genome-scale metabolic model of an organism or community that the file does not name. It holds 4 reactions and 3 genes.
The model file names no subsystems; reactions are grouped by the subsystem or pathway that their identifiers have in BiGG, VMH, KEGG or MetaCyc, so a group may be only a fragment of its pathway.

1. ammonia NAD plus oxidoreductase (rxn00109_c0sr), EC 1.7.1.10, 1.7.99.1
   H2O + NAD + NH3 <-> Hydroxylamine + NADH + 2 H+  (c0sr)
   Genes: fig|6666666.1104745.peg.2018

2. ammonia:ferricytochrome-c oxidoreductase (rxn03978_c0sr), EC 1.7.2.2
   2 H2O + NH3 + 6 Cytochrome c3+ <-> Nitrite + 8 H+ + 6 Cytochrome c2+  (c0sr)
   Genes: fig|6666666.1104745.peg.2091

3. reduced ferredoxin:dinitrogen oxidoreductase (ATP-hydrolysing) (rxn06874_c0sr), EC 1.18.6.1
   N2 + 16 H2O + 16 ATP + 8 Reducedferredoxin <-> 16 ADP + 16 Phosphate + 2 NH3 + 6 H+ + 8 Oxidizedferredoxin + H2  (c0sr)
   Genes: fig|6666666.1104745.peg.1327

4. reduced ferredoxin:dinitrogen oxidoreductase (ATP-hydrolysing) (rxn06874_c0pr), EC 1.18.6.1
   N2 + 8 Reducedferredoxin + 16 ATP + 16 H2O -> 6 H+ + 2 NH3 + 8 Oxidizedferredoxin + 16 ADP + 16 Phosphate + H2  (c0pr)
   Genes: unknown gene